Starch and sucrose metabolism in Clostridium tyrobutyricum DSM 2637 = ATCC 25755 = JCM 11008
Subsystem of AGORA 1.03 Clostridium tyrobutyricum DSM 2637 = ATCC 25755 = JCM 11008, a genome-scale metabolic model of Clostridium tyrobutyricum DSM 2637 = ATCC 25755 = JCM 11008. It holds 9 reactions and 7 genes.

- Maltose + maltotriose => D-glucose + Maltotetraose in the cytosol. Amylomaltase (maltotriose) (EC 2.4.1.25), encoded by g.207086.CDS.556.
- Maltose + Maltotetraose => D-glucose + maltopentaose in the cytosol. Amylomaltase (maltotetraose) (EC 2.4.1.25), encoded by g.207086.CDS.556.
- Maltose + maltopentaose => D-glucose + Maltohexaose in the cytosol. Amylomaltase (maltopentaose) (EC 2.4.1.25), encoded by g.207086.CDS.556.
- Maltose + Maltohexaose => D-glucose + maltoheptaose in the cytosol. Amylomaltase (maltohexaose) (EC 2.4.1.25), encoded by g.207086.CDS.556.
- ADP alpha-D-glucoside(2-) => ADP + Glycogen + proton in the cytosol. glycogen synthase (ADPGlc) (EC 2.4.1.21), encoded by g.207086.CDS.2560.
- Glycogen + hydrogenphosphate => D-Glucose 1-phosphate in the cytosol. glycogen phosphorylase, encoded by g.207086.CDS.2592.
- 3-Phospho-D-glyceroyl phosphate + D-Glucose 1-phosphate <=> 3-Phospho-D-glycerate + Alpha-D-Glucose 1,6-bisphosphate in the cytosol. 3 phospho D glyceroyl phosphate alpha D glucose 1 phosphate 6 phosphotransferase, encoded by g.207086.CDS.1484 or g.207086.CDS.2094.
- CTP + D-Glucose 1-phosphate + proton <=> CDPglucose + Diphosphate in the cytosol. Glucose-1-phosphate cytidylyltransferase (EC 2.7.7.33), encoded by g.207086.CDS.1170.
- Water + Maltose 6-phosphate => D-Glucose 6-phosphate + D-glucose in the cytosol. maltose-6-phosphate hydrolase, encoded by g.207086.CDS.1924.

Genes: g.207086.CDS.556, g.207086.CDS.1484, g.207086.CDS.2094, g.207086.CDS.1170, g.207086.CDS.2592, g.207086.CDS.2560, g.207086.CDS.1924